Citric acid cycle in Klebsiella oxytoca 10 5245
Subsystem of AGORA2 Klebsiella oxytoca 10 5245, a genome-scale metabolic model of Klebsiella oxytoca 10 5245, version 2.01. It holds 25 reactions and 44 genes.
Reactions are grouped by the subsystem they have in other AGORA2 strains.

1. succinate dehyrdogenase, EC 1.3.99.1
   FADH2 + Ubiquinone-8 <-> FAD + Ubiquinol-8  (cytoplasm)
   Genes: ((HMPREF9689_RS22955 or HMPREF9689_RS02035) and (HMPREF9689_RS02040 or HMPREF9689_RS22950)) or HMPREF9689_RS22965 or HMPREF9689_RS22960

2. 3-Carboxy-1-hydroxypropyl-ThPP:lipoamide, EC 1.2.4.2
   3-Carboxy-1-hydroxypropyl-ThPP + lipoamide <-> S-Succinyldihydrolipoamide + Thiamine diphosphate  (cytoplasm)
   Genes: 883120.3.1024_11.peg or 883120.3.1025_12.peg

3. 2-oxoglutarate dehydrogenase, EC 1.2.4.2
   2-Oxoglutarate + H+ + Thiamine diphosphate -> 3-Carboxy-1-hydroxypropyl-ThPP + CO2  (cytoplasm)
   Genes: 883120.3.1024_11.peg or 883120.3.1025_12.peg

4. aconitase (half-reaction A, Citrate hydro-lyase), EC 4.2.1.3
   Citrate <-> cis-Aconitate + H2O  (cytoplasm)
   Genes: HMPREF9689_RS26525 or HMPREF9689_RS03160 or ((HMPREF9689_RS19590 or HMPREF9689_RS03140) and unknown gene)

5. aconitase (half-reaction B, Isocitrate hydro-lyase), EC 4.2.1.3
   cis-Aconitate + H2O <-> Isocitrate  (cytoplasm)
   Genes: HMPREF9689_RS26525 or HMPREF9689_RS03160 or (unknown gene and (HMPREF9689_RS03140 or HMPREF9689_RS19590))

6. Isocitrate Dehydrogenase (NADP), EC 1.1.1.42
   Isocitrate + NADP+ -> 2-Oxoglutarate + CO2 + NADPH  (cytoplasm)
   Genes: 883120.3.1589_7.peg

7. Isocitrate lyase, EC 4.1.3.1
   Isocitrate -> glyoxylate + Succinate  (cytoplasm)
   Genes: 883120.3.5236_41.peg

8. succinate dehydrogenase
   FAD + Succinate -> FADH2 + Fumarate  (cytoplasm)

9. fumarate reductase, EC 1.3.99.1
   Fumarate + Menaquinol 8 -> Menaquinone 8 + Succinate  (cytoplasm)
   Genes: 883120.3.1022_22.peg or 883120.3.1023_23.peg or 883120.3.5391_26.peg or 883120.3.5392_24.peg or 883120.3.5394_22.peg

10. Malate dehydrogenase (menaquinone 8 as acceptor), EC 1.1.5.4
   L-malate + Menaquinone 8 -> Menaquinol 8 + Oxaloacetate  (cytoplasm)
   Genes: 883120.3.2378_40.peg or 883120.3.3133_40.peg

11. citrate synthase, EC 2.3.3.1, 2.3.3.16, 2.3.3.3
   Acetyl-CoA + H2O + Oxaloacetate -> Citrate + CoA + H+  (cytoplasm)

12. Citrate Lyase, EC 4.1.3.6
   Citrate -> Acetate + Oxaloacetate  (cytoplasm)
   Genes: HMPREF9689_RS26965 or HMPREF9689_RS03190 or HMPREF9689_RS03195 or HMPREF9689_RS26960 or HMPREF9689_RS03185 or HMPREF9689_RS26970

13. Malate Dehydrogenase, EC 1.1.1.299, 1.1.1.37
   L-malate + NAD+ <-> H+ + NADH + Oxaloacetate  (cytoplasm)
   Genes: 883120.3.2534_38.peg or 883120.3.4416_38.peg

14. Oxaloacetate synthase, reversible, EC 2.3.3.1, 2.3.3.3, 4.1.3.7
   Citrate + CoA + H+ <-> Acetyl-CoA + H2O + Oxaloacetate  (cytoplasm)
   Genes: 883120.3.1019.peg or 883120.3.2981.peg

15. phosphoenolpyruvate carboxykinase, EC 4.1.1.49
   ATP + Oxaloacetate -> ADP + CO2 + Phosphoenolpyruvate  (cytoplasm)
   Genes: HMPREF9689_RS14975 or HMPREF9689_RS06115

16. succinate dehydrogenase (irreversible) (menaquinone8)
   Menaquinone 8 + Succinate -> Fumarate + Menaquinol 8  (cytoplasm)
   Genes: 883120.3.1020_29.peg or 883120.3.1021_33.peg

17. fumarate reductase, EC 1.3.99.1
   2-Demethylmenaquinol 8 + Fumarate -> 2-Demethylmenaquinone 8 + Succinate  (cytoplasm)
   Genes: 883120.3.1022_22.peg or 883120.3.1023_23.peg or 883120.3.5391_26.peg or 883120.3.5392_24.peg or 883120.3.5394_22.peg

18. succinate dehydrogenase (irreversible), EC 1.3.5.2
   Ubiquinone-8 + Succinate -> Fumarate + Ubiquinol-8  (cytoplasm)
   Genes: 883120.3.1020_29.peg or 883120.3.1021_33.peg

19. fumarate reductase, EC 1.3.99.1
   Fumarate + Ubiquinol-8 -> Ubiquinone-8 + Succinate  (cytoplasm)

20. succinyl-CoA synthetase (ADP-forming), EC 6.2.1.5
   ATP + CoA + Succinate <-> ADP + phosphate + Succinyl-CoA  (cytoplasm)
   Genes: 883120.3.1026_21.peg or 883120.3.1027_20.peg

21. succinyl-CoA:enzyme N6-(dihydrolipoyl)lysine S-succinyltransferase, irreversible
   dihydrolipoamide + Succinyl-CoA -> S-Succinyldihydrolipoamide + CoA  (cytoplasm)
   Genes: 883120.3.1024_11.peg or 883120.3.1025_12.peg

22. Fumarase, EC 4.2.1.2
   Fumarate + H2O <-> L-malate  (cytoplasm)
   Genes: 883120.3.1040_37.peg or 883120.3.2385_34.peg or 883120.3.2415_36.peg or 883120.3.2416_34.peg

23. (S)-Malate:FAD oxidoreductase, irreversible
   FAD + L-malate -> FADH2 + Oxaloacetate  (cytoplasm)
   Genes: HMPREF9689_RS16455 or HMPREF9689_RS12935

24. Malate dehydrogenase (ubiquinone 8 as acceptor), EC 1.1.5.4
   L-malate + Ubiquinone-8 -> Oxaloacetate + Ubiquinol-8  (cytoplasm)
   Genes: 883120.3.2378_40.peg or 883120.3.3133_40.peg

25. malic enzyme (NAD), EC 1.1.1.38
   L-malate + NAD+ -> CO2 + NADH + Pyruvate  (cytoplasm)
   Genes: HMPREF9689_RS18175